# D-Amino acid metabolism - Rhodothermus marinus SG0.5JP17-172
KEGG pathway rmg00470
Organism: Rhodothermus marinus SG0.5JP17-172 (Prokaryotes > Bacteria > Rhodothermota > Rhodothermus)
The steps and any description are KEGG's general ones. This genome's genes are matched to them by orthology.
Class: Metabolism > Metabolism of other amino acids

[Hydroxyproline degradation, trans-4-hydroxy-L-proline => 2-oxoglutarate (module M00948, partly present)]
(1) Hydroxyproline <=> cis-4-Hydroxy-D-proline (R03296, EC 5.1.1.8). Catalysed by 4-hydroxyproline epimerase: Rhom172_0496.
(2) cis-4-Hydroxy-D-proline => 1-Pyrroline-4-hydroxy-2-carboxylate. Reaction R11428. No gene is listed for this step.
(3) 1-Pyrroline-4-hydroxy-2-carboxylate => 2,5-Dioxopentanoate. 1-Pyrroline-4-hydroxy-2-carboxylate + H2O <=> 2,5-Dioxopentanoate + Ammonia (R02280, EC 3.5.4.22). Catalysed by 1-pyrroline-4-hydroxy-2-carboxylate deaminase: Rhom172_0492.
(4) 2,5-Dioxopentanoate => 2-Oxoglutarate. Reaction R00264. No gene is listed for this step.

[Further reactions]
  L-Alanine <=> D-Alanine (R00401, EC 5.1.1.1). Catalysed by alanine racemase: Rhom172_1872.
  D-Alanine => D-Alanyl-D-alanine. ATP + 2 D-Alanine <=> ADP + Orthophosphate + D-Alanyl-D-alanine (R01150, EC 6.3.2.4). Catalysed by D-alanine-D-alanine ligase: Rhom172_0133, Rhom172_1868.
  L-Aspartate <=> D-Aspartate (R00491, EC 5.1.1.13). Catalysed by aspartate racemase: Rhom172_2417.
  D-Glutamine => D-Glutamate. D-Glutamine + H2O <=> D-Glutamate + Ammonia (R01579, EC 3.5.1.2). Catalysed by phosphoribosylformylglycinamidine synthase subunit PurQ / glutaminase: Rhom172_2306.
  D-Glutamate => UDP-N-acetylmuramoyl-L-alanyl-D-glutamate. ATP + UDP-N-acetylmuramoyl-L-alanine + D-Glutamate <=> ADP + Orthophosphate + UDP-N-acetylmuramoyl-L-alanyl-D-glutamate (R02783, EC 6.3.2.9). Catalysed by UDP-N-acetylmuramoylalanine--D-glutamate ligase: Rhom172_2718.
  D-Phenylalanine => Phenylpyruvate. D-Phenylalanine + H2O + Quinone <=> Phenylpyruvate + Ammonia + Hydroquinone (R01374, EC 1.4.5.1). Catalysed by D-amino-acid dehydrogenase: Rhom172_0497.
  LL-2,6-Diaminoheptanedioate <=> meso-2,6-Diaminoheptanedioate (R02735, EC 5.1.1.7). Catalysed by diaminopimelate epimerase: Rhom172_2127.
  meso-2,6-Diaminoheptanedioate => L-Lysine. meso-2,6-Diaminoheptanedioate <=> L-Lysine + CO2 (R00451, EC 4.1.1.20). Catalysed by bifunctional diaminopimelate decarboxylase / aspartate kinase: Rhom172_1130.
